One subsystem of Pflur (auz107/DS_Lab), a genome-scale metabolic model of an organism or community that the file does not name: 5 reactions and 6 genes.

1. methylaconitase methylaconitase, EC 4.2.1.99
   methylisocitrate ⇌ 2-methyl-cis-aconitate  (cytoplasm)
   Genes: (1_PFLU4629) or (1_PFLU4630)

2. 2-methylisocitrate lyase, EC 4.1.3.30
   methylisocitrate ⇌ pyruvate + succinate  (cytoplasm)
   Genes: 1_PFLU4632

3. putative acetyl-CoA synthetase__acetyl-CoA synthetase, EC 6.2.1.17
   ATP + CoA + propionate → AMP + diphosphate + propionyl-CoA  (cytoplasm)
   Genes: (1_PFLU2290) or (1_PFLU3213)

4. 2-methylcitrate synthase, EC 2.3.3.5
   oxaloacetate + propionyl-CoA → 2-methylcitrate + CoA  (cytoplasm)
   Genes: 1_PFLU4631

5. methylaconitase methylaconitase, EC 4.2.1.79
   2-methylcitrate → 2-methyl-cis-aconitate  (cytoplasm)
   Genes: (1_PFLU4630) or (1_PFLU4629)

Genes: 1_PFLU4630, 1_PFLU4629, 1_PFLU4632, 1_PFLU4631, 1_PFLU2290, 1_PFLU3213

Subsystem: Propanoate Metabolism